A KEGG organism pathway
Organism: Helicobacter pylori HUP-B14 (Prokaryotes > Bacteria > Campylobacterota > Helicobacter)
Derived from the reference map by orthology, which does not show that the pathway is active here.

Reaction sequence 1:
(1) Chorismate => 3-[(1-Carboxyvinyl)oxy]benzoate. Chorismate <=> 3-[(1-Carboxyvinyl)oxy]benzoate + H2O (R10666, EC 4.2.1.151). Catalysed by chorismate dehydratase: HPB14_02775.
(2) 3-[(1-Carboxyvinyl)oxy]benzoate => 6-Amino-6-deoxyfutalosine. S-Adenosyl-L-methionine + 3-[(1-Carboxyvinyl)oxy]benzoate + H2O <=> 6-Amino-6-deoxyfutalosine + L-Methionine + HCO3- (R10667, EC 2.5.1.120). Catalysed by aminodeoxyfutalosine synthase: HPB14_03400.
(3) 6-Amino-6-deoxyfutalosine => Dehypoxanthine futalosine. 6-Amino-6-deoxyfutalosine + H2O <=> Dehypoxanthine futalosine + Adenine (R10668, EC 3.2.2.30). Catalysed by adenosylhomocysteine/aminodeoxyfutalosine nucleosidase: HPB14_00435.
(4) Dehypoxanthine futalosine => Cyclic dehypoxanthine futalosine. Dehypoxanthine futalosine + S-Adenosyl-L-methionine <=> Cyclic dehypoxanthine futalosine + 5'-Deoxyadenosine + L-Methionine (R08588, EC 1.21.98.1). Catalysed by cyclic dehypoxanthinyl futalosine synthase: HPB14_03390.
(5) Cyclic dehypoxanthine futalosine => 1,4-Dihydroxy-6-naphthoate. Cyclic dehypoxanthine futalosine <=> 1,4-Dihydroxy-6-naphthoate + Glycerone (R08589, EC 4.1.99.29). Catalysed by 5,8-dihydroxy-2-naphthoate synthase: HPB14_00735.

Further reactions:
4-Hydroxybenzoate + all-trans-Polyprenyl diphosphate => 4-Hydroxy-3-polyprenylbenzoate. all-trans-Polyprenyl diphosphate + 4-Hydroxybenzoate <=> 4-Hydroxy-3-polyprenylbenzoate + Diphosphate (R05000, EC 2.5.1.39). Catalysed by 4-hydroxybenzoate polyprenyltransferase: ubiA (HPB14_06510).
2-Methoxy-6-all-trans-polyprenyl-1,4-benzoquinol => 5-Methoxy-2-methyl-3-(all-trans-polyprenyl)benzene-1,4-diol. S-Adenosyl-L-methionine + 2-Methoxy-6-all-trans-polyprenyl-1,4-benzoquinol <=> S-Adenosyl-L-homocysteine + 5-Methoxy-2-methyl-3-(all-trans-polyprenyl)benzene-1,4-diol (R09737, EC 2.1.1.201). Catalysed by demethylmenaquinone methyltransferase / 2-methoxy-6-polyprenyl-1,4-benzoquinol methylase: ubiE (HPB14_07135).
Demethylmenaquinol => Menaquinol. Demethylmenaquinol + S-Adenosyl-L-methionine <=> Menaquinol + S-Adenosyl-L-homocysteine (R09736, EC 2.1.1.163). Catalysed by demethylmenaquinone methyltransferase / 2-methoxy-6-polyprenyl-1,4-benzoquinol methylase: ubiE.
4-Hydroxy-3-polyprenylbenzoate => 2-Polyprenylphenol. 2-Polyprenylphenol + CO2 <=> 4-Hydroxy-3-polyprenylbenzoate (R04985, EC 4.1.1.98). Catalysed by 4-hydroxy-3-polyprenylbenzoate decarboxylase: HPB14_04925; flavin prenyltransferase: HPB14_07095.
6-Amino-6-deoxyfutalosine => Futalosine. 6-Amino-6-deoxyfutalosine + H2O <=> Futalosine + Ammonia (R10695, EC 3.5.4.40). Catalysed by aminodeoxyfutalosine deaminase: HPB14_01320.
2-Polyprenyl-6-methoxy-1,4-benzoquinone + S-Adenosyl-L-methionine <=> 2-Polyprenyl-3-methyl-6-methoxy-1,4-benzoquinone + S-Adenosyl-L-homocysteine (R08774). Catalysed by demethylmenaquinone methyltransferase / 2-methoxy-6-polyprenyl-1,4-benzoquinol methylase: ubiE.

This pathway is Ubiquinone and other terpenoid-quinone biosynthesis - Helicobacter pylori HUP-B14.
KEGG pathway hcn00130
Class: Metabolism > Metabolism of cofactors and vitamins

Ubiquinone (UQ), also called coenzyme Q, and plastoquinone (PQ) are electron carriers in oxidative phosphorylation and photosynthesis, respectively. The quinoid nucleus of ubiquinone is derived from the shikimate pathway; 4-hydroxybenzoate is directly formed from chorismate in bacteria, while it can be formed from either chorismate or tyrosine in yeast. The following biosynthesis of terpenoid moiety involves reactions of prenylation, decarboxylation, and three hydroxylations alternating with three methylations. The order of these reactions are somewhat different between bacteria and yeast. Phylloquinone (vitamin K1), menaquinone (vitamin K2), and tocopherol (vitamin E) are fat-soluble vitamins. Phylloquinone is a compound present in all photosynthetic plants serving as a cofactor for photosystem I-mediated electron transport. Menaquinone is an obligatory component of the electron-transfer pathway in bacteria.

Modules complete in this genome:
Menaquinone biosynthesis, modified futalosine pathway (M00931)
